One subsystem of Path2Models BMID000000140832, a genome-scale metabolic model of Dinoroseobacter shibae (strain DFL 12): 1 reaction and 1 gene.
The model assigns no subsystems; reactions are grouped by the KEGG pathway of their KEGG reaction, so a group may be only a fragment of its pathway. Arrows are two-way because the pipeline did not curate directions.

- sedoheptulose 7-phosphate(2-) + 1-deoxy-1-imino-D-erythrose 4-phosphate <=> 3-amino-3-deoxy-D-fructose 6-phosphate + D-ribose 5-phosphate in the intracellular. sedoheptulose-7-phosphate:D-glyceraldehyde-3-phosphate glycolaldehydetransferase (EC 2.2.1.-, 2.2.1.1), encoded by Dshi_1738.

Subsystem: Biosynthesis of ansamycins